diel_rice_OSI1136_model (LucianaMartins26/DielModels): Reactions with no subsystem (part 5 of 9)
Organism: an organism or community that the file does not name
2272 reactions.

- GLYCEROL-3P Day + Ubiquinones Day ⇌ DIHYDROXY-ACETONE-PHOSPHATE Day + Ubiquinols Day in the defaultCompartment Day. RXN0-5258, no gene assigned.
- GLYCEROL-3P Day + Quinones Day ⇌ DIHYDROXY-ACETONE-PHOSPHATE Day + Reduced-Quinones Day in the defaultCompartment Day. RXN0-5260, no gene assigned.
- INDOLE-3-GLYCEROL-P Day ⇌ GLYCEROL-3P Day + INDOLE Day in the defaultCompartment Day. RXN-1407, no gene assigned.
- ATP Day + GLYCEROL Day ⇌ GLYCEROL-3P Day + ADP Day in the defaultCompartment Day. GLYCEROL-KIN-RXN, no gene assigned.
- x_ARG Day ⇌ ARG Day in the defaultCompartment Day. ARG_tx, no gene assigned.
- Starch_str Day ⇌ 1-4-alpha-D-Glucan Day in the defaultCompartment Day. chl Star tx, no gene assigned.
- 1-4-alpha-D-Glucan Day ⇌ 6-alpha-D--1-4-alpha-D-Glucano--Glucan Day in the defaultCompartment Day. GLYCOGEN-BRANCH-RXN, no gene assigned.
- 6-alpha-D--1-4-alpha-D-Glucano--Glucan Day ⇌ CPD-1790 Day in the defaultCompartment Day. RXN-4301, no gene assigned.
- POLY-GLUCOSYLATED-GLYCOGENINS Day ⇌ 6-alpha-D--1-4-alpha-D-Glucano--Glucan Day in the defaultCompartment Day. RXN-7669, no gene assigned.
- 1-4-alpha-D-Glucan Day ⇌ Starch Day in the defaultCompartment Day. RXN-7710, no gene assigned.
- x_STARCH Day ⇌ 1-4-alpha-D-Glucan Day in the defaultCompartment Day. STARCH_tx, no gene assigned.
- 4 PORPHOBILINOGEN_str Day ⇌ HYDROXYMETHYLBILANE_str Day + 4 AMMONIA_str Day in the defaultCompartment Day. chl_OHMETHYLBILANESYNRXN, no gene assigned.
- x_NH3 Day ⇌ AMMONIA_str Day in the defaultCompartment Day. chl ammonia tx, no gene assigned.
- HYDROXYMETHYLBILANE_str Day ⇌ UROPORPHYRINOGEN-III_str Day in the defaultCompartment Day. chl_UROGENIIISYNRXN, no gene assigned.
- x_PHE Day ⇌ PHE Day in the defaultCompartment Day. PHE_tx, no gene assigned.
- x_CELLULOSE Day ⇌ 1-4-beta-D-Glucan Day in the defaultCompartment Day. CEL_tx, no gene assigned.
- L-1-phosphatidyl-inositols Day + ATP Day ⇌ CPD-177 Day + ADP Day in the defaultCompartment Day. 1-PHOSPHATIDYLINOSITOL-3-KINASE-RXN, no gene assigned.
- L-1-phosphatidyl-inositols Day + ATP Day ⇌ CPD-1108 Day + ADP Day in the defaultCompartment Day. 1-PHOSPHATIDYLINOSITOL-KINASE-RXN, no gene assigned.
- CPD-1108 Day + ATP Day ⇌ PHOSPHATIDYL-MYO-INOSITOL-45-BISPHOSPHA Day + ADP Day in the defaultCompartment Day. 2.7.1.68-RXN, no gene assigned.
- 7-isojasmonate Day ⇌ Jasmonate Day in the defaultCompartment Day. JASMONATE-SYN-RXN, no gene assigned.
- x_CYS Day ⇌ CYS Day in the defaultCompartment Day. CYS_tx, no gene assigned.
- CYS Day + PROT-CYS Day ⇌ ENZYME-S-SULFANYLCYSTEINE Day + L-ALPHA-ALANINE Day in the defaultCompartment Day. RXN0-308, no gene assigned.
- x_AALANINE Day ⇌ L-ALPHA-ALANINE Day in the defaultCompartment Day. ALA_tx, no gene assigned.
- per_L-ALPHA-ALANINE Day ⇌ L-ALPHA-ALANINE Day in the defaultCompartment Day. per LALPHAALANINE tx, no gene assigned.
- x_GMP Day ⇌ GMP Day in the defaultCompartment Day. GMP_tx, no gene assigned.
- GMP Day + ATP Day ⇌ GDP Day + ADP Day in the defaultCompartment Day. GUANYL-KIN-RXN, no gene assigned.
- ACRYLYL-COA Day ⇌ 3-HYDROXY-PROPIONYL-COA Day in the defaultCompartment Day. RXN-6383, no gene assigned.
- IMP Day ⇌ PHOSPHORIBOSYL-FORMAMIDO-CARBOXAMIDE Day in the defaultCompartment Day. IMPCYCLOHYDROLASE-RXN, no gene assigned.
- L-ASPARTATE Day + ATP Day ⇌ L-BETA-ASPARTYL-P Day + ADP Day in the defaultCompartment Day. ASPARTATEKIN-RXN, no gene assigned.
- x_ASPARTATE Day ⇌ L-ASPARTATE Day in the defaultCompartment Day. ASP_tx, no gene assigned.
- x_TMP Day ⇌ TMP Day in the defaultCompartment Day. TMP_tx, no gene assigned.
- Ubiquinones Day + ETF-REDUCED Day ⇌ ETF-OXIDIZED Day + Ubiquinols Day in the defaultCompartment Day. 1.5.5.1-RXN, no gene assigned.
- Protein-L-Asparagine Day + OLIGOSACCHARIDE-DIPHOSPHODOLICHOL Day ⇌ Glycoprotein-Asn-oligosaccharides Day + CPD-224 Day in the defaultCompartment Day. 2.4.1.119-RXN, no gene assigned.
- ATP Day + Pyruvate-dehydrogenases Day ⇌ Phosphorylated-pyruvate-dehydrogenases Day + ADP Day in the defaultCompartment Day. 2.7.11.2-RXN, no gene assigned.
- mitogen-activated-protein-kinase-kinase Day + ATP Day ⇌ mitogen-act-protein-kinase-kinase-P Day + ADP Day in the defaultCompartment Day. 2.7.11.25-RXN, no gene assigned.
- Protein-Histidines Day + ATP Day ⇌ ADP Day + Protein-phospho-L-histidines Day in the defaultCompartment Day. 2.7.13.3-RXN, no gene assigned.
- CPD-7263 Day ⇌ CPD-7265 Day + CPD-7264 Day in the defaultCompartment Day. 3.2.1.152-RXN, no gene assigned.
- Type-1-transmemberane-domains Day ⇌ Cleaved-type-1-transmembrane-domains Day in the defaultCompartment Day. 3.4.21.105-RXN, no gene assigned.
- DNA-containing-abasic-Sites Day ⇌ 5-Phosphopolynucleotides Day + 3-terminal-unsaturated-sugars Day in the defaultCompartment Day. 4.2.99.18-RXN, no gene assigned.
- S-3-HYDROXYBUTANOYL-COA Day ⇌ CPD-650 Day in the defaultCompartment Day. 5.1.2.3-RXN, no gene assigned.
- Proteins-with-incorrect-disulfides Day ⇌ Proteins-with-correct-disulfides Day in the defaultCompartment Day. 5.3.4.1-RXN, no gene assigned.
- CPD-9005 Day ⇌ PHOSPHORIBOSYL-CARBOXY-AMINOIMIDAZOLE Day in the defaultCompartment Day. 5.4.99.18-RXN, no gene assigned.
- CPD0-181 Day ⇌ PHOSPHORIBOSYL-CARBOXY-AMINOIMIDAZOLE Day in the defaultCompartment Day. RXN0-743, no gene assigned.
- AMP Day + ATP Day ⇌ 2 ADP Day in the defaultCompartment Day. ADENYL-KIN-RXN, no gene assigned.
- x_AMP Day ⇌ AMP Day in the defaultCompartment Day. AMP_tx, no gene assigned.
- Chalcones Day ⇌ FLAVANONES Day in the defaultCompartment Day. CHALCONE-ISOMERASE-RXN, no gene assigned.
- CYCLOEUCALENOL Day ⇌ OBTUSIFOLIOL Day in the defaultCompartment Day. CYCLOEUCALENOL-CYCLOISOMERASE-RXN, no gene assigned.
- x_Conol Day ⇌ CONIFERYL-ALCOHOL Day in the defaultCompartment Day. Conol_tx, no gene assigned.
- x_Couimol Day ⇌ COUMARYL-ALCOHOL Day in the defaultCompartment Day. Coumol_tx, no gene assigned.
- ATP Day + DADP Day ⇌ DATP Day + ADP Day in the defaultCompartment Day. DADPKIN-RXN, no gene assigned.
- ATP Day ⇌ DATP Day in the defaultCompartment Day. RXN0-745, no gene assigned.
- DNA-Cyclobuta-Dipyrimidines Day ⇌ DNA-Adjacent-Pyrimidines Day in the defaultCompartment Day. DEOXYRIBODIPYRIMIDINE-PHOTOLYASE-RXN, no gene assigned.
- CPD-11657 Day ⇌ DNA-Adjacent-Pyrimidines Day in the defaultCompartment Day. RXN-10771, no gene assigned.
- GDP Day + ATP Day ⇌ GTP Day + ADP Day in the defaultCompartment Day. GDPKIN-RXN, no gene assigned.
- DIHYDRO-NEO-PTERIN Day ⇌ AMINO-OH-HYDROXYMETHYL-DIHYDROPTERIDINE Day + GLYCOLALDEHYDE Day in the defaultCompartment Day. H2NEOPTERINALDOL-RXN, no gene assigned.
- CPD-11770 Day ⇌ AMINO-OH-HYDROXYMETHYL-DIHYDROPTERIDINE Day + GLYCOLALDEHYDE Day in the defaultCompartment Day. RXN-10857, no gene assigned.
- D-Hexoses Day + ATP Day ⇌ ADP Day + D-HEXOSE-6-PHOSPHATE Day in the defaultCompartment Day. HEXOKINASE-RXN, no gene assigned.
- HOMO-SER Day + ATP Day ⇌ O-PHOSPHO-L-HOMOSERINE Day + ADP Day in the defaultCompartment Day. HOMOSERKIN-RXN, no gene assigned.
- x_ILE Day ⇌ ILE Day in the defaultCompartment Day. ILE_tx, no gene assigned.
- x_LEU Day ⇌ LEU Day in the defaultCompartment Day. LEU_tx, no gene assigned.
- D-glucose-6-phosphate Day ⇌ 1-L-MYO-INOSITOL-1-P Day in the defaultCompartment Day. MYO-INOSITOL-1-PHOSPHATE-SYNTHASE-RXN, no gene assigned.
- x_NITRATE Day ⇌ NITRATE Day in the defaultCompartment Day. NO3_tx, no gene assigned.
- NITRATE Day ⇌ NITRATE_str Day in the defaultCompartment Day. chl NITRATE tx, no gene assigned.
- CPD-8624 Day ⇌ CPD-8625 Day in the defaultCompartment Day. PEPTIDYLPROLYL-ISOMERASE-RXN, no gene assigned.
- N-ACETYL-D-GLUCOSAMINE-1-P Day ⇌ N-ACETYL-D-GLUCOSAMINE-6-P Day in the defaultCompartment Day. PHOSACETYLGLUCOSAMINEMUT-RXN, no gene assigned.
- MANNOSE-1P Day ⇌ MANNOSE-6P Day in the defaultCompartment Day. PHOSMANMUT-RXN, no gene assigned.
- PLASTOQUINOL-1 Day + 2 Oxidized-Plastocyanins Day ⇌ PLASTOQUINONE Day + 2 Plastocyanin-Reduced Day in the defaultCompartment Day. PLASTOQUINOL--PLASTOCYANIN-REDUCTASE-RXN, no gene assigned.
- N-5-PHOSPHORIBOSYL-ANTHRANILATE Day ⇌ CARBOXYPHENYLAMINO-DEOXYRIBULOSE-P Day in the defaultCompartment Day. PRAISOM-RXN, no gene assigned.
- x_PRO Day ⇌ PRO Day in the defaultCompartment Day. PRO_tx, no gene assigned.
- tRNA-Containing-Guanine Day + QUEUINE Day ⇌ tRNA-Containing-Queuine Day + GUANINE Day in the defaultCompartment Day. QUEUOSINE-TRNA-RIBOSYLTRANSFERASE-RXN, no gene assigned.
- Protein-S-farnesyl-L-cysteines Day ⇌ Peptide-Group Day + PROTEIN-C-TERMINAL-S-ETC-CYSTEINE Day in the defaultCompartment Day. RXN-11698, no gene assigned.
- CPD-3041 Day ⇌ CPD-3061 Day in the defaultCompartment Day. RXN-3221, no gene assigned.
- CPD-4081 Day ⇌ CPD-4101 Day in the defaultCompartment Day. RXN-4161, no gene assigned.
- CPD-7221 Day ⇌ CPD-7222 Day in the defaultCompartment Day. RXN-7931, no gene assigned.
- Damaged-DNA-Pyrimidine Day ⇌ DNA-containing-a-Apyrimidinic-Sites Day in the defaultCompartment Day. RXN0-2601, no gene assigned.
- ZYMOSTEROL Day ⇌ 5-ALPHA-CHOLESTA-724-DIEN-3-BETA-OL Day in the defaultCompartment Day. RXN66-320, no gene assigned.
- SHIKIMATE Day + ATP Day ⇌ ADP Day + SHIKIMATE-5P Day in the defaultCompartment Day. SHIKIMATE-KINASE-RXN, no gene assigned.
- x_SULFATE Day ⇌ SULFATE Day in the defaultCompartment Day. SO4_tx, no gene assigned.
- CPD-649 Day ⇌ PHOSPHORYL-ETHANOLAMINE Day + PALMITALDEHYDE Day in the defaultCompartment Day. SPHINGANINE-1-PHOSPHATE-ALDOLASE-RXN, no gene assigned.
- x_Sinap Day ⇌ SINAPYL-ALCOHOL Day in the defaultCompartment Day. Sinap_tx, no gene assigned.
- x_TYR Day ⇌ TYR Day in the defaultCompartment Day. TYR_tx, no gene assigned.
- UDP-L-ARABINOSE Day ⇌ UDP-D-XYLOSE Day in the defaultCompartment Day. UDP-ARABINOSE-4-EPIMERASE-RXN, no gene assigned.
- x_VAL Day ⇌ VAL Day in the defaultCompartment Day. VAL_tx, no gene assigned.
- XYLOSE Day ⇌ D-XYLULOSE Day in the defaultCompartment Day. XYLISOM-RXN, no gene assigned.
- GLUTAMATE-1-SEMIALDEHYDE_str Day ⇌ 5-AMINO-LEVULINATE_str Day in the defaultCompartment Day. chl_GSAAMINOTRANSRXN, no gene assigned.
- 2 5-AMINO-LEVULINATE_str Day ⇌ PORPHOBILINOGEN_str Day in the defaultCompartment Day. chl_PORPHOBILSYNTHRXN, no gene assigned.
- x_Photon Day ⇌ Photon Day in the defaultCompartment Day. chl Photon tx, no gene assigned.
- x_DCMP Day ⇌ DCMP Day in the defaultCompartment Day. dCMP_tx, no gene assigned.
- DCMP Day + ATP Day ⇌ ADP Day + DCDP Day in the defaultCompartment Day. RXN-7913, no gene assigned.
- ATP Day + DCDP Day ⇌ DCTP Day + ADP Day in the defaultCompartment Day. DCDPKIN-RXN, no gene assigned.
- x_DGMP Day ⇌ DGMP Day in the defaultCompartment Day. dGMP_tx, no gene assigned.
- per_SUPER-OXIDE Day ⇌ SUPER-OXIDE Day in the defaultCompartment Day. per SUPER-OXIDE tx, no gene assigned.
- 2 PROT-CYS Night + Alkyl-Hydro-Peroxides Night ⇌ Protein-Disulfides Night + Alcohols Night + WATER Night in the defaultCompartment Night. 1.11.1.15-RXN, no gene assigned.
- Orthophosphoric-Monoesters Night + WATER Night ⇌ Pi Night + Alcohols Night in the defaultCompartment Night. ACID-PHOSPHATASE-RXN, no gene assigned.
- AN-ALPHA-L-FUCOSIDE Night + WATER Night ⇌ L-FUCOSE Night + Alcohols Night in the defaultCompartment Night. ALPHA-L-FUCOSIDASE-RXN, no gene assigned.
- Carboxylic-esters Night + WATER Night ⇌ Alcohols Night + Carboxylates Night in the defaultCompartment Night. CARBOXYLESTERASE-RXN, no gene assigned.
- Red-Thioredoxin Night + Alkyl-Hydro-Peroxides Night ⇌ WATER Night + Ox-Thioredoxin Night + Alcohols Night in the defaultCompartment Night. RXN0-5468, no gene assigned.
- A-LIPID-HYDROPEROXIDE Night + 2 GLUTATHIONE Night ⇌ Lipids Night + OXIDIZED-GLUTATHIONE Night + 2 WATER Night in the defaultCompartment Night. 1.11.1.12-RXN, no gene assigned.
- CPD-590 Night + 2-KETOGLUTARATE Night + OXYGEN-MOLECULE Night ⇌ SUC Night + Dihydroquercetins Night + CARBON-DIOXIDE Night + WATER Night in the defaultCompartment Night. 1.14.11.19-RXN, no gene assigned.
- FLAVANONES Night + 2-KETOGLUTARATE Night + OXYGEN-MOLECULE Night ⇌ Dihydroflavonols Night + SUC Night + CARBON-DIOXIDE Night in the defaultCompartment Night. 1.14.11.9-RXN, no gene assigned.
- Dihydroflavonols Night + 2-KETOGLUTARATE Night + OXYGEN-MOLECULE Night ⇌ Flavonols Night + SUC Night + CARBON-DIOXIDE Night + WATER Night in the defaultCompartment Night. RXN-7999, no gene assigned.
- THREO-DS-ISO-CITRATE Night ⇌ GLYOX Night + SUC Night in the defaultCompartment Night. ISOCIT-CLEAV-RXN, no gene assigned.
- GLYOX Night + WATER Night + ACETYL-COA Night ⇌ PROTON Night + CO-A Night + MAL Night in the defaultCompartment Night. MALSYN-RXN, no gene assigned.
- MAL Night ⇌ WATER Night + FUM Night in the defaultCompartment Night. FUMHYDR-RXN, no gene assigned.
- P-RIBOSYL-4-SUCCCARB-AMINOIMIDAZOLE Night ⇌ FUM Night + AICAR Night in the defaultCompartment Night. AICARSYN-RXN, no gene assigned.
- 10-FORMYL-THF Night + AICAR Night ⇌ PHOSPHORIBOSYL-FORMAMIDO-CARBOXAMIDE Night + THF Night in the defaultCompartment Night. AICARTRANSFORM-RXN, no gene assigned.
- WATER Night + METHYLENE-THF Night + 2-KETO-ISOVALERATE Night ⇌ 2-DEHYDROPANTOATE Night + THF Night in the defaultCompartment Night. 3-CH3-2-OXOBUTANOATE-OH-CH3-XFER-RXN, no gene assigned.
- THF Night + NADP Night ⇌ DIHYDROFOLATE Night + NADPH Night + PROTON Night in the defaultCompartment Night. DIHYDROFOLATEREDUCT-RXN, no gene assigned.
- METHYLENE-THF Night + DUMP Night ⇌ TMP Night + DIHYDROFOLATE Night in the defaultCompartment Night. THYMIDYLATESYN-RXN, no gene assigned.
- TMP Night + ATP Night ⇌ TDP Night + ADP Night in the defaultCompartment Night. DTMPKI-RXN, no gene assigned.
- TDP Night + ATP Night ⇌ TTP Night + ADP Night in the defaultCompartment Night. DTDPKIN-RXN, no gene assigned.
- THYMIDINE Night + ATP Night ⇌ TMP Night + ADP Night + PROTON Night in the defaultCompartment Night. THYKI-RXN, no gene assigned.
- CPD1F-132 Night + NADPH Night + PROTON Night + OXYGEN-MOLECULE Night ⇌ CPD1F-136 Night + WATER Night + NADP Night in the defaultCompartment Night. 1.14.13.79-RXN, no gene assigned.
- NADP Night + CPD-5846 Night ⇌ NADPH Night + CARBON-DIOXIDE Night + 4-ALPHA-METHYL-5-ALPHA-CHOLEST-7-EN-3-ON Night in the defaultCompartment Night. 1.1.1.170-RXN, no gene assigned.
- GUANOSINE_DIPHOSPHATE_FUCOSE Night + NADP Night ⇌ GDP-4-DEHYDRO-6-DEOXY-D-MANNOSE Night + NADPH Night in the defaultCompartment Night. 1.1.1.271-RXN, no gene assigned.
- CO-A Night + MEVALONATE Night + 2 NADP Night ⇌ 3-HYDROXY-3-METHYL-GLUTARYL-COA Night + 2 NADPH Night in the defaultCompartment Night. 1.1.1.34-RXN, no gene assigned.
- OBTUSIFOLIOL Night + 3 NADPH Night + 3 OXYGEN-MOLECULE Night ⇌ FORMATE Night + ALPHA-METHYL-5-ALPHA-ERGOSTA Night + 3 NADP Night in the defaultCompartment Night. 1.14.13.70-RXN, no gene assigned.
- FORMATE Night + NAD Night ⇌ NADH Night + CARBON-DIOXIDE Night in the defaultCompartment Night. 1.2.1.2-RXN, no gene assigned.
- GLYCEROL-3P Night + NAD Night ⇌ DIHYDROXY-ACETONE-PHOSPHATE Night + NADH Night in the defaultCompartment Night. 1.1.1.8-RXN, no gene assigned.
- CPD-12179 Night + NAD Night + WATER Night + CO-A Night ⇌ PROPIONYL-COA Night + HCO3 Night + NADH Night + PROTON Night in the defaultCompartment Night. 1.2.1.27-RXN, no gene assigned.
- ATP Night + HCO3 Night + ACETYL-COA Night ⇌ MALONYL-COA Night + ADP Night + PROTON Night + Pi Night in the defaultCompartment Night. ACETYL-COA-CARBOXYLTRANSFER-RXN, no gene assigned.
- Reduced-ferredoxins Night + NADP Night ⇌ Oxidized-ferredoxins Night + NADPH Night + PROTON Night in the defaultCompartment Night. 1.18.1.2-RXN, no gene assigned.
- CPD-693 Night + NADPH Night + OXYGEN-MOLECULE Night ⇌ CPD-7234 Night + NADP Night in the defaultCompartment Night. 1.14.13.93-RXN, no gene assigned.
- CPD-4186 Night + NADPH Night + OXYGEN-MOLECULE Night ⇌ CPD-4187 Night + 2 WATER Night + NADP Night in the defaultCompartment Night. 1.14.21.6-RXN, no gene assigned.
- GAP Night + WATER Night + NADP Night ⇌ G3P Night + NADPH Night + 2 PROTON Night in the defaultCompartment Night. 1.2.1.9-RXN, no gene assigned.
- G3P Night ⇌ 2-PG Night in the defaultCompartment Night. 3PGAREARR-RXN, no gene assigned.
- 2-PG Night ⇌ WATER Night + PHOSPHO-ENOL-PYRUVATE Night in the defaultCompartment Night. 2PGADEHYDRAT-RXN, no gene assigned.
- CPD-313 Night + WATER Night + OXYGEN-MOLECULE Night ⇌ CPD-6082 Night + HYDROGEN-PEROXIDE Night + AMMONIA Night in the defaultCompartment Night. 1.4.3.22-Rxn, no gene assigned.
- Nitriles Night + 2 WATER Night ⇌ Carboxylates Night + AMMONIA Night in the defaultCompartment Night. 3.5.5.1-RXN, no gene assigned.
- CPD-603 Night + 2 WATER Night ⇌ L-ASPARTATE Night + AMMONIA Night in the defaultCompartment Night. 3.5.5.4-RXN, no gene assigned.
- AGMATHINE Night + WATER Night ⇌ CPD-597 Night + AMMONIA Night + PROTON Night in the defaultCompartment Night. AGMATINE-DEIMINASE-RXN, no gene assigned.
- AMINO-ACETONE Night + WATER Night + OXYGEN-MOLECULE Night ⇌ METHYL-GLYOXAL Night + PROTON Night + HYDROGEN-PEROXIDE Night + AMMONIA Night in the defaultCompartment Night. AMACETOXID-RXN, no gene assigned.
- Aliphatic-Amines Night + WATER Night + OXYGEN-MOLECULE Night ⇌ Aldehydes Night + PROTON Night + HYDROGEN-PEROXIDE Night + AMMONIA Night in the defaultCompartment Night. AMINEOXID-RXN, no gene assigned.
- PHENYLETHYLAMINE Night + WATER Night + OXYGEN-MOLECULE Night ⇌ PHENYLACETALDEHYDE Night + PROTON Night + HYDROGEN-PEROXIDE Night + AMMONIA Night in the defaultCompartment Night. AMINEPHEN-RXN, no gene assigned.
- WATER Night + AMP Night ⇌ IMP Night + AMMONIA Night in the defaultCompartment Night. AMP-DEAMINASE-RXN, no gene assigned.
- WATER Night + L-CYSTATHIONINE Night ⇌ HOMO-CYS Night + PYRUVATE Night + PROTON Night + AMMONIA Night in the defaultCompartment Night. CYSTATHIONINE-BETA-LYASE-RXN, no gene assigned.
- CYTIDINE Night + WATER Night ⇌ URIDINE Night + AMMONIA Night in the defaultCompartment Night. CYTIDEAM2-RXN, no gene assigned.
- DCMP Night + WATER Night ⇌ DUMP Night + AMMONIA Night in the defaultCompartment Night. DCMP-DEAMINASE-RXN, no gene assigned.
- GLN Night ⇌ GLT Night + AMMONIA Night in the defaultCompartment Night. GLUTAMIN-RXN, no gene assigned.
- ATP Night + GLT Night + AMMONIA Night ⇌ ADP Night + GLN Night + Pi Night in the defaultCompartment Night. GLUTAMINESYN-RXN, no gene assigned.
- CHORISMATE Night + GLN Night ⇌ GLT Night + PYRUVATE Night + ANTHRANILATE Night in the defaultCompartment Night. ANTHRANSYN-RXN, no gene assigned.
- ANTHRANILATE Night + BENZOYLCOA Night ⇌ CPD-423 Night + CO-A Night in the defaultCompartment Night. ANTHRANILATE-N-BENZOYLTRANSFERASE-RXN, no gene assigned.
- ACETYL-COA Night + 2-KETO-ISOVALERATE Night + WATER Night ⇌ 3-CARBOXY-3-HYDROXY-ISOCAPROATE Night + PROTON Night + CO-A Night in the defaultCompartment Night. 2-ISOPROPYLMALATESYN-RXN, no gene assigned.
- CPD-4186 Night + NADP Night ⇌ 5-ALPHA-CHOLESTA-724-DIEN-3-BETA-OL Night + NADPH Night + PROTON Night in the defaultCompartment Night. 1.3.1.72-RXN, no gene assigned.
- CPD-659 Night + NADP Night ⇌ TYR Night + NADPH Night + CARBON-DIOXIDE Night in the defaultCompartment Night. 1.3.1.78-RXN, no gene assigned.
- Protein-Dithiols Night + NADP Night ⇌ NADPH Night + Protein-Disulfides Night + PROTON Night in the defaultCompartment Night. 1.6.4.4-RXN, no gene assigned.
- CPD-730 Night + NADP Night ⇌ CPD-729 Night + NADPH Night in the defaultCompartment Night. 12-OXOPHYTODIENOATE-REDUCTASE-RXN, no gene assigned.
- 12-oxo-cis-10,15-phytodienoate Night + NADPH Night ⇌ 3-oxo-2-(cis-2'-pentenyl)-cyclopentane-1-octanoate Night + NADP Night in the defaultCompartment Night. 12-oxophytodienoate reductase, no gene assigned.
- S-3-HYDROXYBUTANOYL-COA Night + NADP Night ⇌ 3-ACETOACETYL-COA Night + NADPH Night in the defaultCompartment Night. 3-HYDROXYBUTYRYL-COA-DEHYDROGENASE-RXN, no gene assigned.
- OH-ACYL-ACP Night + NADP Night ⇌ NADPH Night + B-KETOACYL-ACP Night + PROTON Night in the defaultCompartment Night. 3-OXOACYL-ACP-REDUCT-RXN, no gene assigned.
- CPD-2961 Night + NADP Night ⇌ RIBULOSE-5P Night + NADPH Night + CARBON-DIOXIDE Night in the defaultCompartment Night. 6PGLUCONDEHYDROG-RXN, no gene assigned.
- DIOH-ISOVALERATE Night + NADP Night ⇌ 2-ACETO-LACTATE Night + NADPH Night + PROTON Night in the defaultCompartment Night. ACETOLACTREDUCTOISOM-RXN, no gene assigned.
- 2-ACETO-2-HYDROXY-BUTYRATE Night + NADPH Night + PROTON Night ⇌ 1-KETO-2-METHYLVALERATE Night + NADP Night in the defaultCompartment Night. ACETOOHBUTREDUCTOISOM-RXN, no gene assigned.
- L-ASPARTATE-SEMIALDEHYDE Night + NADP Night + Pi Night ⇌ L-BETA-ASPARTYL-P Night + NADPH Night in the defaultCompartment Night. ASPARTATE-SEMIALDEHYDE-DEHYDROGENASE-RXN, no gene assigned.
- CINNAMYL-ALC Night + NADP Night ⇌ CINNAMALDEHYDE Night + NADPH Night + PROTON Night in the defaultCompartment Night. CINNAMYL-ALCOHOL-DEHYDROGENASE-RXN, no gene assigned.
- DIHYDROKAEMPFEROL-CMPD Night + NADPH Night + 2 PROTON Night ⇌ LEUCOPELARGONIDIN-CMPD Night + NADP Night in the defaultCompartment Night. DIHYDROKAEMPFEROL-4-REDUCTASE-RXN, no gene assigned.
- NADP Night + DELTA{1}-PIPERIDEINE-2-6-DICARBOXYLATE Night ⇌ NADPH Night + 2,3-dihydrodipicolinate Night in the defaultCompartment Night. DIHYDROPICRED-RXN-(NADP), no gene assigned.
- 9 ACETYL-COA Night + 16 NADPH Night + 8 ATP Night ⇌ LINOLEIC_ACID Night + 8 Pi Night + 8 ADP Night + 9 CO-A Night + 16 NADP Night in the defaultCompartment Night. FA_Synth, no gene assigned.
- x_LINOLATE Night ⇌ LINOLEIC_ACID Night in the defaultCompartment Night. LINO_tx, no gene assigned.
- OXYGEN-MOLECULE Night + LINOLEIC_ACID Night ⇌ 13-HYDROPEROXYOCTADECA-911-DIENOATE Night in the defaultCompartment Night. LIPOXYGENASE-RXN, no gene assigned.
- 13-HYDROPEROXYOCTADECA-911-DIENOATE Night ⇌ 12,13(S)-epoxylinolenate Night in the defaultCompartment Night. ALLENE-OXIDE-SYNTHASE, no gene assigned.
- 12,13(S)-epoxylinolenate Night ⇌ 12-oxo-cis-10,15-phytodienoate Night in the defaultCompartment Night. ALLENE-OXIDE-CYCLASE, no gene assigned.
- ATP Night + CO-A Night + LINOLEIC_ACID Night ⇌ PPI Night + CPD-18 Night + AMP Night in the defaultCompartment Night. RXN-9673, no gene assigned.
- 2 FARNESYL-PP Night ⇌ PPI Night + CPD-465 Night in the defaultCompartment Night. 2.5.1.21-RXN, no gene assigned.
- 2 GERANYLGERANYL-PP Night ⇌ CPD-464 Night + PPI Night in the defaultCompartment Night. 2.5.1.32-RXN, no gene assigned.
- 4-hydroxybenzoate Night + SOLANESYL-PYROPHOSPHATE Night ⇌ NONAPRENYL-4-HYDROXYBENZOATE Night + PPI Night in the defaultCompartment Night. 2.5.1.39-RXN, no gene assigned.
- PROT-CYS Night + FARNESYL-PP Night ⇌ S-FARNESYL-PROTEIN Night + PPI Night in the defaultCompartment Night. 2.5.1.58-RXN, no gene assigned.
- PROT-CYS Night + 2 GERANYLGERANYL-PP Night ⇌ 2 S-GERANYLGERANYL-PROTEIN Night + 2 PPI Night in the defaultCompartment Night. 2.5.1.60-RXN, no gene assigned.
- FRUCTOSE-6P Night + PPI Night ⇌ FRUCTOSE-16-DIPHOSPHATE Night + Pi Night in the defaultCompartment Night. 2.7.1.90-RXN, no gene assigned.
- PHOSPHO-ENOL-PYRUVATE Night + SHIKIMATE-5P Night ⇌ 3-ENOLPYRUVYL-SHIKIMATE-5P Night + Pi Night in the defaultCompartment Night. 2.5.1.19-RXN, no gene assigned.
- CPD-8531 Night + WATER Night + ATP Night ⇌ Phospho-alpha-glucans Night + AMP Night + Pi Night in the defaultCompartment Night. 2.7.9.4-RXN, no gene assigned.
- Phospho-alpha-glucans Night + WATER Night + ATP Night ⇌ O-phospho-phospho-alpha-glucans Night + AMP Night + Pi Night in the defaultCompartment Night. 2.7.9.5-RXN, no gene assigned.
- 3-DEOXY-D-ARABINO-HEPTULOSONATE-7-P Night ⇌ DEHYDROQUINATE Night + Pi Night in the defaultCompartment Night. 3-DEHYDROQUINATE-SYNTHASE-RXN, no gene assigned.
- DEHYDROQUINATE Night ⇌ 3-DEHYDRO-SHIKIMATE Night in the defaultCompartment Night. 3-DEHYDROQUINATE-DEHYDRATASE-RXN, no gene assigned.
- 3-DEHYDRO-SHIKIMATE Night ⇌ 3,4-DIHYDROXYBENZOATE Night in the defaultCompartment Night. DHSHIKIMATE-DEHYDRO-RXN, no gene assigned.
- SHIKIMATE Night + NADP Night ⇌ NADPH Night + 3-DEHYDRO-SHIKIMATE Night in the defaultCompartment Night. SHIKIMATE-5-DEHYDROGENASE-RXN, no gene assigned.
- CPD-2042 Night + NADP Night ⇌ CPD-2043 Night + NADPH Night + PROTON Night in the defaultCompartment Night. FLAVANONE-4-REDUCTASE-RXN, no gene assigned.
- NADP Night + GLC-6-P Night ⇌ NADPH Night + PROTON Night + D-6-P-GLUCONO-DELTA-LACTONE Night in the defaultCompartment Night. GLU6PDEHYDROG-RXN, no gene assigned.
- NADPH Night + OXIDIZED-GLUTATHIONE Night ⇌ NADP Night + 2 GLUTATHIONE Night in the defaultCompartment Night. GLUTATHIONE-REDUCT-NADPH-RXN, no gene assigned.
- AMP Night + SO3 Night + OXIDIZED-GLUTATHIONE Night ⇌ APS Night + 2 GLUTATHIONE Night in the defaultCompartment Night. 1.8.4.9-RXN, no gene assigned.
- APS Night + ATP Night ⇌ PAPS Night + ADP Night + PROTON Night in the defaultCompartment Night. ADENYLYLSULFKIN-RXN, no gene assigned.
- 5-METHYL-THF Night + NAD Night ⇌ METHYLENE-THF Night + NADH Night + PROTON Night in the defaultCompartment Night. 1.5.1.20-RXN, no gene assigned.
- SACCHAROPINE Night + NAD Night ⇌ ALLYSINE Night + GLT Night + NADH Night in the defaultCompartment Night. 1.5.1.9-RXN, no gene assigned.
- CPD-463 Night + 2-KETOGLUTARATE Night ⇌ CPD-7228 Night + GLT Night in the defaultCompartment Night. 2.6.1.80-RXN, no gene assigned.
- 3-SULFINOALANINE Night + 2-KETOGLUTARATE Night ⇌ 3-SULFINYL-PYRUVATE Night + GLT Night in the defaultCompartment Night. 3-SULFINOALANINE-AMINOTRANSFERASE-RXN, no gene assigned.
- 5-OXOPROLINE Night + 2 WATER Night + ATP Night ⇌ ADP Night + PROTON Night + Pi Night + GLT Night in the defaultCompartment Night. 5-OXOPROLINASE-ATP-HYDROLYSING-RXN, no gene assigned.
- L-ALPHA-ALANINE Night + 2-KETOGLUTARATE Night ⇌ GLT Night + PYRUVATE Night in the defaultCompartment Night. ALANINE-AMINOTRANSFERASE-RXN, no gene assigned.
- L-ASPARTATE Night + GLN Night + WATER Night + ATP Night ⇌ ASN Night + PPI Night + PROTON Night + AMP Night + GLT Night in the defaultCompartment Night. ASNSYNB-RXN, no gene assigned.
- x_ASN Night ⇌ ASN Night in the defaultCompartment Night. ASN_tx, no gene assigned.
- 2-KETOGLUTARATE Night + L-ASPARTATE Night ⇌ OXALACETIC_ACID Night + GLT Night in the defaultCompartment Night. ASPAMINOTRANS-RXN, no gene assigned.
- ILE Night + 2-KETOGLUTARATE Night ⇌ 2-KETO-3-METHYL-VALERATE Night + GLT Night in the defaultCompartment Night. BRANCHED-CHAINAMINOTRANSFERILEU-RXN, no gene assigned.
- LEU Night + 2-KETOGLUTARATE Night ⇌ 2K-4CH3-PENTANOATE Night + GLT Night in the defaultCompartment Night. BRANCHED-CHAINAMINOTRANSFERLEU-RXN, no gene assigned.
- VAL Night + 2-KETOGLUTARATE Night ⇌ 2-KETO-ISOVALERATE Night + GLT Night in the defaultCompartment Night. BRANCHED-CHAINAMINOTRANSFERVAL-RXN, no gene assigned.
- GLN Night + CARBON-DIOXIDE Night + 2 ATP Night ⇌ 2 ADP Night + CARBAMOYL-P Night + Pi Night + GLT Night in the defaultCompartment Night. CARBPSYN-RXN, no gene assigned.
- GLN Night + WATER Night + UTP Night + ATP Night ⇌ CTP Night + ADP Night + 2 PROTON Night + Pi Night + GLT Night in the defaultCompartment Night. CTPSYN-RXN, no gene assigned.
- PHOSPHORYL-CHOLINE Night + CTP Night + PROTON Night ⇌ CDP-CHOLINE Night + PPI Night in the defaultCompartment Night. 2.7.7.15-RXN, no gene assigned.
- NICOTINAMIDE_NUCLEOTIDE Night + ATP Night + PROTON Night ⇌ NAD Night + PPI Night in the defaultCompartment Night. 2.7.7.1-RXN, no gene assigned.
- Dihydro-Lipoyl-Proteins Night + NAD Night ⇌ Lipoyl-Protein Night + NADH Night + PROTON Night in the defaultCompartment Night. 1.8.1.4-RXN, no gene assigned.
- CPD-12175 Night + NAD Night ⇌ CH3-MALONATE-S-ALD Night + NADH Night + PROTON Night in the defaultCompartment Night. 3-HYDROXYISOBUTYRATE-DEHYDROGENASE-RXN, no gene assigned.
- 3-HYDROXY-PROPIONATE Night + NAD Night ⇌ NADH Night + MALONATE-S-ALD Night in the defaultCompartment Night. 3-HYDROXYPROPIONATE-DEHYDROGENASE-RXN, no gene assigned.
- 2-D-THREO-HYDROXY-3-CARBOXY-ISOCAPROATE Night + NAD Night ⇌ CPD-7100 Night + NADH Night in the defaultCompartment Night. 3-ISOPROPYLMALDEHYDROG-RXN, no gene assigned.
- D-3-HYDROXYACYL-COA Night + NAD Night ⇌ CPD-11524 Night + NADH Night in the defaultCompartment Night. 3-hydroxyacyl-CoA dehydrogenase, no gene assigned.
- ETOH Night + NAD Night ⇌ ACETALD Night + NADH Night + PROTON Night in the defaultCompartment Night. ALCOHOL-DEHYDROG-RXN, no gene assigned.
- PYRUVATE Night ⇌ CARBON-DIOXIDE Night + ACETALD Night in the defaultCompartment Night. RXN-6161, no gene assigned.
- WATER Night + ACETALD Night + OXYGEN-MOLECULE Night ⇌ PROTON Night + HYDROGEN-PEROXIDE Night + ACET Night in the defaultCompartment Night. RXN-8092, no gene assigned.
- ACET Night + ATP Night ⇌ ACETYL-P Night + ADP Night in the defaultCompartment Night. ACETATEKIN-RXN, no gene assigned.
- ATP Night + CO-A Night + ACET Night ⇌ PPI Night + ACETYL-COA Night + AMP Night in the defaultCompartment Night. ACETYL COA SYN, no gene assigned.
- GTP Night + MANNOSE-1P Night + PROTON Night ⇌ PPI Night + GDP-MANNOSE Night in the defaultCompartment Night. 2.7.7.13-RXN, no gene assigned.
- Sugar-1-Phosphate Night + UTP Night ⇌ UDP-sugar Night + PPI Night in the defaultCompartment Night. 2.7.7.64-RXN, no gene assigned.
- COUMARATE Night + ATP Night + CO-A Night ⇌ COUMAROYL-COA Night + AMP Night + PPI Night in the defaultCompartment Night. 4-COUMARATE--COA-LIGASE-RXN, no gene assigned.
- ENT-COPALYL-DIPHOSPHATE Night ⇌ CPD1F-128 Night + PPI Night in the defaultCompartment Night. 4.2.3.19-RXN, no gene assigned.
- OCTAPRENYL-DIPHOSPHATE Night + 4-hydroxybenzoate Night ⇌ 3-OCTAPRENYL-4-HYDROXYBENZOATE Night + PPI Night in the defaultCompartment Night. 4OHBENZOATE-OCTAPRENYLTRANSFER-RXN, no gene assigned.
- Fatty-Acids Night + ATP Night + CO-A Night ⇌ Saturated-Fatty-Acyl-CoA Night + ACYL-COA Night + PPI Night + AMP Night in the defaultCompartment Night. ACYLCOASYN-RXN, no gene assigned.
- AMP Night + PPI Night ⇌ PRPP Night + ADENINE Night in the defaultCompartment Night. ADENPRIBOSYLTRAN-RXN, no gene assigned.
- WATER Night + ADENOSYL-HOMO-CYS Night ⇌ CPD-564 Night + ADENINE Night in the defaultCompartment Night. ADENOSYLHOMOCYSTEINE-NUCLEOSIDASE-RXN, no gene assigned.
- CPD-4209 Night + FAD Night ⇌ PRENAL Night + FADH2 Night + ADENINE Night in the defaultCompartment Night. RXN-4621, no gene assigned.
- CPD-4210 Night + FAD Night ⇌ CPD-4483 Night + FADH2 Night + ADENINE Night in the defaultCompartment Night. RXN-4661, no gene assigned.
- CPD-4441 Night + FAD Night ⇌ CPD-4482 Night + FADH2 Night + ADENINE Night in the defaultCompartment Night. RXN-4662, no gene assigned.
- FAD Night + PROPIONYL-COA Night + PROTON Night ⇌ FADH2 Night + ACRYLYL-COA Night in the defaultCompartment Night. Acyl-Coa-Dehydrogenase, no gene assigned.
- FAD Night + 2 PROTON Night ⇌ FADH2 Night in the defaultCompartment Night. FAD reduction RXN, no gene assigned.
- ISOVALERYL-COA Night + FAD Night + PROTON Night ⇌ 3-METHYL-CROTONYL-COA Night + FADH2 Night in the defaultCompartment Night. ISOVALERYL-COA-FAD-RXN, no gene assigned.
- CPD-4207 Night + FAD Night ⇌ FADH2 Night + PRENAL Night + ADENOSINE Night in the defaultCompartment Night. RXN-4641, no gene assigned.
- ADENOSINE Night + ATP Night ⇌ AMP Night + ADP Night + PROTON Night in the defaultCompartment Night. ADENOSINE-KINASE-RXN, no gene assigned.
- PHOSPHORYL-ETHANOLAMINE Night + S-ADENOSYLMETHIONINE Night ⇌ CPD-406 Night + ADENOSYL-HOMO-CYS Night + PROTON Night in the defaultCompartment Night. 2.1.1.103-RXN, no gene assigned.
- 3-HEXAPRENYL-45-DIHYDROXYBENZOATE Night + S-ADENOSYLMETHIONINE Night ⇌ 3-HEXAPRENYL-4-HYDROXY-5-METHOXYBENZOATE Night + ADENOSYL-HOMO-CYS Night + PROTON Night in the defaultCompartment Night. 2.1.1.114-RXN, no gene assigned.
- CPD-4101 Night + S-ADENOSYLMETHIONINE Night ⇌ CPD-4124 Night + ADENOSYL-HOMO-CYS Night + PROTON Night in the defaultCompartment Night. 2.1.1.143-RXN, no gene assigned.
- CPD-8628 Night + S-ADENOSYLMETHIONINE Night ⇌ CPD-8629 Night + ADENOSYL-HOMO-CYS Night + PROTON Night in the defaultCompartment Night. 2.1.1.62-RXN, no gene assigned.
- CPD-7158 Night + S-ADENOSYLMETHIONINE Night ⇌ CPD-9957 Night + ADENOSYL-HOMO-CYS Night + 2 PROTON Night in the defaultCompartment Night. 2.1.1.64-RXN, no gene assigned.
- 3 S-ADENOSYLMETHIONINE Night ⇌ CPD-463 Night + 3 5-METHYLTHIOADENOSINE Night + 3 PROTON Night in the defaultCompartment Night. 2.5.1.43-RXN, no gene assigned.
- ISOCHORISMATE Night + 2-KETOGLUTARATE Night + 2 PROTON Night ⇌ CPD-9924 Night + CARBON-DIOXIDE Night in the defaultCompartment Night. 2.5.1.64-RXN, no gene assigned.
- 2-KETO-ISOVALERATE Night + BCAA-dehydrogenase-lipoyl Night ⇌ BCAA-dehydrogenase-2MP-DH-lipoyl Night + CARBON-DIOXIDE Night in the defaultCompartment Night. 1.2.4.4-RXN, no gene assigned.
- MALONYL-ACP Night + ACETYL-COA Night ⇌ Acetoacetyl-ACPs Night + CO-A Night + CARBON-DIOXIDE Night in the defaultCompartment Night. 2.3.1.180-RXN, no gene assigned.
- ACETYL-ACP Night + MALONYL-ACP Night ⇌ ACP Night + Acetoacetyl-ACPs Night + CARBON-DIOXIDE Night in the defaultCompartment Night. 3-OXOACYL-ACP-SYNTH-BASE-RXN, no gene assigned.
- ACYL-ACP Night + ACYL-SN-GLYCEROL-3P Night ⇌ L-PHOSPHATIDATE Night + ACP Night in the defaultCompartment Night. 1-ACYLGLYCEROL-3-P-ACYLTRANSFER-RXN, no gene assigned.
- ACYL-ACP Night + MALONYL-ACP Night ⇌ B-KETOACYL-ACP Night + ACP Night + CARBON-DIOXIDE Night in the defaultCompartment Night. 2.3.1.41-RXN, no gene assigned.
- Saturated-Fatty-Acyl-ACPs Night + MALONYL-ACP Night ⇌ ACP Night + B-KETOACYL-ACP Night + CARBON-DIOXIDE Night in the defaultCompartment Night. 3-OXOACYL-ACP-SYNTH-RXN, no gene assigned.
- MALONYL-COA Night + ACP Night ⇌ CO-A Night + MALONYL-ACP Night in the defaultCompartment Night. MALONYL-COA-ACP-TRANSACYL-RXN, no gene assigned.
- CPD-12173 Night + WATER Night ⇌ CO-A Night + CPD-12175 Night + PROTON Night in the defaultCompartment Night. 3-HYDROXYISOBUTYRYL-COA-HYDROLASE-RXN, no gene assigned.
- INOSITOL-1-3-4-TRIPHOSPHATE Night + ATP Night ⇌ CPD-505 Night + ADP Night + PROTON Night in the defaultCompartment Night. 2.7.1.133-RXN, no gene assigned.
- CPD-178 Night + ATP Night ⇌ CPD-1107 Night + ADP Night + PROTON Night in the defaultCompartment Night. 2.7.1.134-RXN, no gene assigned.
- INOSITOL-1-3-4-TRIPHOSPHATE Night + ATP Night ⇌ CPD-506 Night + ADP Night + PROTON Night in the defaultCompartment Night. 2.7.1.139-RXN, no gene assigned.
- INOSITOL-1-4-5-TRISPHOSPHATE Night + ATP Night ⇌ INOSITOL-1456-TETRAKISPHOSPHATE Night + ADP Night + PROTON Night in the defaultCompartment Night. 2.7.1.151-RXN, no gene assigned.
- CPD-8999 Night + WATER Night ⇌ CPD-85 Night + Pi Night + PROTON Night in the defaultCompartment Night. 3.1.3.77-RXN, no gene assigned.
- FORMYL-L-METHIONYL-PEPTIDE Night + WATER Night ⇌ METHIONYL-PEPTIDE Night + FORMATE Night + PROTON Night in the defaultCompartment Night. 3.5.1.88-RXN, no gene assigned.
- RIBULOSE-5P Night ⇌ FORMATE Night + DIHYDROXY-BUTANONE-P Night + PROTON Night in the defaultCompartment Night. DIOHBUTANONEPSYN-RXN, no gene assigned.
- FORMATE Night + ATP Night + THF Night ⇌ ADP Night + 10-FORMYL-THF Night + Pi Night in the defaultCompartment Night. FORMATETHFLIG-RXN, no gene assigned.
- WATER Night + General-Phos-Protein-Substrates Night ⇌ General-Protein-Substrates Night + Pi Night in the defaultCompartment Night. 3.1.3.16-RXN, no gene assigned.
- WATER Night + INOSITOL-1-4-5-TRISPHOSPHATE Night ⇌ INOSITOL-1-4-BISPHOSPHATE Night + Pi Night in the defaultCompartment Night. 3.1.3.56-RXN, no gene assigned.
- CU+2_in Night + WATER Night + ATP Night ⇌ CU+2_out Night + ADP Night + Pi Night in the defaultCompartment Night. 3.6.3.4-RXN, no gene assigned.
- PROTOHEME_in Night + WATER Night + ATP Night ⇌ PROTOHEME_out Night + ADP Night + Pi Night in the defaultCompartment Night. 3.6.3.41-RXN, no gene assigned.
- WATER Night + ATP Night ⇌ Pi Night + ADP Night + PROTON Night in the defaultCompartment Night. 3.6.4.6-RXN, no gene assigned.
- CPD-609 Night + WATER Night ⇌ GMP Night + GTP Night + 2 PROTON Night in the defaultCompartment Night. 3.6.1.17-RXN, no gene assigned.
- IMP Night + NADP Night + AMMONIA Night ⇌ NADPH Night + GMP Night in the defaultCompartment Night. GMP-REDUCT-RXN, no gene assigned.
- XANTHOSINE-5-PHOSPHATE Night + GLN Night + ATP Night ⇌ AMP Night + GMP Night + GLT Night + PPI Night in the defaultCompartment Night. GMP-SYN-GLUT-RXN, no gene assigned.
- 5-P-RIBOSYL-N-FORMYLGLYCINEAMIDE Night + GLN Night + WATER Night + ATP Night ⇌ ADP Night + PROTON Night + 5-PHOSPHORIBOSYL-N-FORMYLGLYCINEAMIDINE Night + Pi Night + GLT Night in the defaultCompartment Night. FGAMSYN-RXN, no gene assigned.
- x_GLT Night ⇌ GLT Night in the defaultCompartment Night. GLT_tx, no gene assigned.
- N-ALPHA-ACETYLORNITHINE Night + GLT Night ⇌ L-ORNITHINE Night + ACETYL-GLU Night in the defaultCompartment Night. GLUTAMATE-N-ACETYLTRANSFERASE-RXN, no gene assigned.